Aminobenzoate degradation in Yersinia enterocolitica IP2222
Subsystem of AGORA2 Yersinia enterocolitica IP2222, a genome-scale metabolic model of Yersinia enterocolitica IP2222, version 2.01. It holds 6 reactions and 11 genes.

1. 4 Hydroxybenzaldehyde NADP oxidoreductase (4HBALDDH)
   4-Hydroxybenzaldehyde (iJN746) + Water + Nicotinamide adenine dinucleotide phosphate -> 4-hydroxybenzoate + 2 proton + Nicotinamide adenine dinucleotide phosphate - reduced  (cytosol)
   Genes: WP_019079002.1

2. 4 hydroxybenzoate carboxy lyase phenol forming (4HBZCL)
   4-hydroxybenzoate + proton <-> Carbon dioxide + Phenol  (cytosol)
   Genes: YEPO36_RS20295

3. 4-Nitrophenyl phosphate phosphohydrolase (4NTPPH2), EC 3.1.3.1, 3.1.3.2, 3.1.3.41
   4-nitrophenyl phosphate(2-) + Water -> proton + hydrogenphosphate + 4-Hydroxynitrobenzene, p-Nitrophenol  (cytosol)
   Genes: (YEPO36_RS23140 or YEPO36_RS13185 or WP_019083097.1 or YEPO36_RS08885) or WP_019081461.1

4. ATP:anthranilate N-adenylyltransferase (AAT)
   anthranilate + ATP <-> N-Adenylylanthranilate + Diphosphate  (cytosol)
   Genes: YEPO36_RS02765

5. Acylamide aminohydrolase (BZAMAH), EC 3.5.1.4
   Benzamide + Water -> benzoate + Ammonium  (cytosol)
   Genes: YEPO36_RS03105 or YEPO36_RS16260

6. Dihydrophloroglucinol hydrolase (DHPGH)
   Dihydrophloroglucinol + Water <-> 3-Hydroxy-5-oxohexanoate + proton  (cytosol)
   Genes: YEPO36_RS05975